Path2Models BMID000000140787: Ubiquinone and other terpenoid-quinone biosynthesis
Organism: Dyadobacter fermentans (strain ATCC 700827 / DSM 18053 / NS114)
18 reactions and 18 genes.
The model assigns no subsystems; reactions are grouped by the KEGG pathway of their KEGG reaction, so a group may be only a fragment of its pathway. Arrows are two-way because the pipeline did not curate directions.

1. 4-(2-carboxyphenyl)-4-oxobutanoyl-CoA dehydratase (cyclizing), EC 4.1.3.36
   H2O + 1,4-dihydroxy-2-naphthoyl-CoA(4-) <-> H(+) + 4-(2'-carboxyphenyl)-4-oxobutyryl-CoA  (intracellular)
   Genes: Dfer_1216 or MetaCyc_GI24_1222_MONOMER

2. O-Succinylbenzoate:CoA ligase (AMP-forming), EC 6.2.1.26
   diphosphate(3-) + AMP + 4-(2'-carboxyphenyl)-4-oxobutyryl-CoA <-> CoA + 2-succinatobenzoate + ATP  (intracellular)
   Genes: Dfer_1215

3. chorismate hydroxymutase, EC 5.4.4.2, 5.4.99.6
   chorismate(2-) <-> isochorismate(2-)  (intracellular)
   Genes: Dfer_5138

4. 2-succinyl-5-enolpyruvyl-6-hydroxy-3-cyclohexene-1-carboxylate synthase, EC 2.2.1.9
   H(+) + 2-oxoglutarate + isochorismate(2-) <-> CO(2) + 2-succinyl-5-enolpyruvyl-6-hydroxy-3-cyclohexene-1-carboxylate  (intracellular)
   Genes: Dfer_1055

5. 2-succinyl-6-hydroxy-2,4-cyclohexadiene-1-carboxylate synthase, EC 4.2.99.20
   (1R,6R)-2-(3-carboxylatopropanoyl)-6-hydroxycyclohexa-2,4-diene-1-carboxylate + pyruvate <-> 2-succinyl-5-enolpyruvyl-6-hydroxy-3-cyclohexene-1-carboxylate  (intracellular)
   Genes: MetaCyc_GI24_1060_MONOMER

6. 4-Hydroxyphenylpyruvate:oxygen oxidoreductase (hydroxylating,decarboxylating), EC 1.13.11.27
   CO(2) + homogentisate <-> 3-(4-hydroxyphenyl)pyruvate + dioxygen  (intracellular)
   Genes: Dfer_2107 or MetaCyc_GI24_2114_MONOMER

7. L-tyrosine:2-oxoglutarate aminotransferase, EC 2.6.1.1, 2.6.1.5, 2.6.1.57, 2.6.1.9
   2-oxoglutarate + L-tyrosine zwitterion <-> 3-(4-hydroxyphenyl)pyruvate + L-glutamate  (intracellular)
   Genes: Dfer_3724 or Dfer_1138 or Dfer_2627

8. R04987, EC 1.14.13.-
   3-(all-trans-octaprenyl)benzene-1,2-diol + H2O + NADP(+) <-> H(+) + 2-octaprenylphenol + dioxygen + NADPH  (intracellular)

9. 3-octaprenyl-4-hydroxybenzoate carboxy-lyase, EC 4.1.1.-
   H(+) + 4-hydroxy-3-octaprenylbenzoate <-> CO(2) + 2-octaprenylphenol  (intracellular)

10. all-trans-polyprenyl diphosphate:1,4-dihydroxy-2-naphthoate polyprenyltransferase, EC 2.5.1.74
   1,4-dihydroxy-2-naphthoate + all-trans-Octaprenyl diphosphate <-> diphosphate(3-) + CO(2) + 2-Demethylmenaquinone  (intracellular)
   Genes: Dfer_2681

11. S-adenosyl-L-methione:demethylmenaquinone methyltransferase, EC 2.1.1.163
   H(+) + S-adenosyl-L-homocysteine + Menaquinone <-> S-adenosyl-L-methionine + 2-Demethylmenaquinone  (intracellular)
   Genes: Dfer_4023

12. R06859, EC 2.1.1.163
   H(+) + Phylloquinone + S-adenosyl-L-homocysteine <-> S-adenosyl-L-methionine + demethylphylloquinone  (intracellular)
   Genes: Dfer_4023

13. R06858, EC 2.5.1.-
   1,4-dihydroxy-2-naphthoate + Phytyl diphosphate <-> diphosphate(3-) + CO(2) + demethylphylloquinone  (intracellular)
   Genes: Dfer_2681

14. Polyisopentenylpyrolinate:4-hydroxybenzoate nonaprenyltransferase, EC 2.5.1.-, 2.5.1.39
   H(+) + diphosphate(3-) + 4-Hydroxy-3-polyprenylbenzoate <-> 4-hydroxybenzoate + all-trans-Polyprenyl diphosphate  (intracellular)
   Genes: Dfer_2480 or Dfer_2883

15. all-trans-octaprenyl-diphosphate:4-hydroxybenzoate 3-octaprenyltransferase, EC 2.5.1.-, 2.5.1.39
   4-hydroxybenzoate + all-trans-Octaprenyl diphosphate <-> diphosphate(3-) + 4-hydroxy-3-octaprenylbenzoate  (intracellular)
   Genes: Dfer_2480 or Dfer_2883 or MetaCyc_GI24_2891_MONOMER

16. R08774, EC 2.1.1.201
   S-adenosyl-L-homocysteine + 2-Polyprenyl-3-methyl-6-methoxy-1,4-benzoquinone <-> S-adenosyl-L-methionine + 2-Polyprenyl-6-methoxy-1,4-benzoquinone  (intracellular)
   Genes: Dfer_4023

17. methyltransferase, EC 2.1.1.163, 2.1.1.201
   H(+) + S-adenosyl-L-homocysteine + 2-Octaprenyl-3-methyl-6-methoxy-1,4-benzoquinone <-> S-adenosyl-L-methionine + 6-methoxy-2-octaprenyl-1,4-benzoquinone  (intracellular)
   Genes: Dfer_4023

18. S-adenosyl-L-methionine:3-(all-trans-octaprenyl)benzene-1,2-diol 2-O-methyltransferase, EC 2.1.1.222, 2.1.1.64
   H(+) + 2-methoxy-6-(all-trans-octaprenyl)phenol + S-adenosyl-L-homocysteine <-> S-adenosyl-L-methionine + 3-(all-trans-octaprenyl)benzene-1,2-diol  (intracellular)
   Genes: MetaCyc_GI24_1334_MONOMER or MetaCyc_GI24_1335_MONOMER